One subsystem of Path2Models BMID000000142509, a genome-scale metabolic model of Naumovozyma castellii (strain ATCC 76901 / CBS 4309 / NBRC 1992 / NRRL Y-12630): 17 reactions and 22 genes.
The model assigns no subsystems; reactions are grouped by the KEGG pathway of their KEGG reaction, so a group may be only a fragment of its pathway. Arrows are two-way because the pipeline did not curate directions.

- D-fructofuranose 1,6-bisphosphate(4-) <=> D-glyceraldehyde 3-phosphate + glycerone phosphate in the intracellular. D-fructose-1,6-bisphosphate D-glyceraldehyde-3-phosphate-lyase (glycerone-phosphate-forming) (EC 4.1.2.13), encoded by NCAS_0H02920.
- H(+) + NADH(2-) + 3-phosphonato-D-glyceroyl phosphate(4-) <=> D-glyceraldehyde 3-phosphate + NAD(+) + phosphate in the intracellular. D-glyceraldehyde-3-phosphate:NAD+ oxidoreductase (phosphorylating) (EC 1.2.1.12, 1.2.1.13, 1.2.1.59), encoded by NCAS_0A07140 or NCAS_0D01840.
- glycerone phosphate <=> D-glyceraldehyde 3-phosphate in the intracellular. D-glyceraldehyde-3-phosphate aldose-ketose-isomerase (EC 5.3.1.1), encoded by NCAS_0A10740.
- sedoheptulose 7-phosphate(2-) + D-glyceraldehyde 3-phosphate <=> D-xylulose 5-phosphate(2-) + D-ribose 5-phosphate in the intracellular. Sedoheptulose-7-phosphate:D-glyceraldehyde-3-phosphate glycolaldehyde transferase (EC 2.2.1.1), encoded by NCAS_0A11230 or NCAS_0I01030.
- D-ribulose 5-phosphate(2-) <=> D-ribose 5-phosphate in the intracellular. D-ribose-5-phosphate aldose-ketose-isomerase (EC 5.3.1.20, 5.3.1.6), encoded by NCAS_0B06770.
- D-xylulose 5-phosphate(2-) <=> D-ribulose 5-phosphate(2-) in the intracellular. D-Ribulose-5-phosphate 3-epimerase (EC 5.1.3.1), encoded by NCAS_0A09680.
- D-xylulose 5-phosphate(2-) + D-erythrose 4-phosphate(2-) <=> D-glyceraldehyde 3-phosphate + beta-D-fructofuranose 6-phosphate(2-) in the intracellular. D-Fructose 6-phosphate:D-glyceraldehyde-3-phosphate glycolaldehyde transferase (EC 2.2.1.1), encoded by NCAS_0A11230 or NCAS_0I01030.
- H(+) + 3-phosphonato-D-glyceroyl phosphate(4-) + NADPH <=> NADP(+) + D-glyceraldehyde 3-phosphate + phosphate in the intracellular. D-glyceraldehyde-3-phosphate:NADP+ oxidoreductase (phosphorylating) (EC 1.2.1.13, 1.2.1.59), encoded by NCAS_0A07140 or NCAS_0D01840.
- H2O + D-fructofuranose 1,6-bisphosphate(4-) <=> beta-D-fructofuranose 6-phosphate(2-) + phosphate in the intracellular. D-Fructose-1,6-bisphosphate 1-phosphohydrolase (EC 3.1.3.11), encoded by NCAS_0J01330 or NCAS_0D04360 or NCAS_0F00490.
- H(+) + NADH(2-) + oxaloacetate <=> NAD(+) + (S)-malate in the intracellular. (S)-malate:NAD+ oxidoreductase (EC 1.1.1.299, 1.1.1.37, 1.1.1.38), encoded by NCAS_0A04020 or NCAS_0C04560 or NCAS_0H03320.
- NAD(+) + (S)-malate <=> NADH(2-) + CO(2) + pyruvate in the intracellular. (S)-malate:NAD+ oxidoreductase (decarboxylating) (EC 1.1.1.38, 1.1.1.39, 1.1.1.40, 4.1.1.3), encoded by NCAS_0A04810.
- CO(2) + ADP + phosphoenolpyruvate <=> ATP + oxaloacetate in the intracellular. ATP:oxaloacetate carboxy-lyase (transphosphorylating;phosphoenolpyruvate-forming) (EC 4.1.1.49), encoded by NCAS_0A03160.
- oxaloacetate + L-glutamate <=> 2-oxoglutarate + L-aspartate(1-) in the intracellular. L-Aspartate:2-oxoglutarate aminotransferase (EC 2.6.1.1), encoded by NCAS_0A04170 or NCAS_0A05730 or NCAS_0B05020.
- pyruvate + L-glutamate <=> 2-oxoglutarate + L-alanine zwitterion in the intracellular. L-Alanine:2-oxoglutarate aminotransferase (EC 2.6.1.2), encoded by NCAS_0B05020 or NCAS_0C03790 or NCAS_0A04170 or NCAS_0A05730.
- H(+) + oxaloacetate + phosphate <=> CO(2) + H2O + phosphoenolpyruvate in the intracellular. phosphate:oxaloacetate carboxy-lyase (adding phosphate;phosphoenolpyruvate-forming) (EC 4.1.1.31), encoded by NCAS_0A03160.
- D-erythrose 4-phosphate(2-) + glycerone phosphate <=> sedoheptulose 1,7-bisphosphate(4-) in the intracellular. Sedoheptulose 1,7-bisphosphate D-glyceraldehyde-3-phosphate-lyase (EC 4.1.2.-, 4.1.2.13), encoded by NCAS_0H02920.
- 3-phosphonato-D-glyceroyl phosphate(4-) + ADP <=> 3-phospho-D-glycerate + ATP in the intracellular. ATP:3-phospho-D-glycerate 1-phosphotransferase (EC 2.7.2.3), encoded by NCAS_0A08560 or NCAS_0G03180.

Genes: NCAS_0H02920, NCAS_0A07140, NCAS_0D01840, NCAS_0A10740, NCAS_0J01330, NCAS_0D04360, NCAS_0F00490, NCAS_0A08560, NCAS_0G03180, NCAS_0A03160, NCAS_0A04020, NCAS_0C04560, NCAS_0H03320, NCAS_0A11230, NCAS_0I01030, NCAS_0B06770, NCAS_0A09680, NCAS_0A04170, NCAS_0A05730, NCAS_0B05020, NCAS_0C03790, NCAS_0A04810

Subsystem: Carbon fixation in photosynthetic organisms